One subsystem of KBase model GCF_000025405.2, a genome-scale metabolic model of Pantoea ananatis LMG 20103: 3 reactions and 1 gene.
The model file names no subsystems; reactions are grouped by the subsystem or pathway that their identifiers have in BiGG, VMH, KEGG or MetaCyc, so a group may be only a fragment of its pathway.

1. salicylate,NADH:oxygen oxidoreductase (1-hydroxylating,decarboxylating), EC 1.14.13.1
   NADH + O2 + 2 H+ + 3-Methylsalicylate -> H2O + NAD + CO2 + 3-Methylcatechol  (cytosol)
   Genes: PANA_RS09990

2. salicylate,NADH:oxygen oxidoreductase (1-hydroxylating,decarboxylating), EC 1.14.13.1
   NADH + O2 + 2 H+ + m-Cresotic acid -> H2O + NAD + CO2 + 4-Methylcatechol  (cytosol)
   Genes: PANA_RS09990

3. salicylate,NADH:oxygen oxidoreductase (1-hydroxylating,decarboxylating), EC 1.14.13.1
   NADH + O2 + 2 H+ + 4-Hydroxymethylsalicylate -> H2O + NAD + CO2 + 4-Hydroxymethylcatechol  (cytosol)
   Genes: PANA_RS09990

Subsystem: Naphthalene degradation